AGORA2 Salmonella enterica subsp enterica serovar Agona str 18 H 07: Fatty acid oxidation
Organism: Salmonella enterica subsp enterica serovar Agona str 18 H 07
21 reactions and 19 genes.

- Acetyl-CoA + Butanoyl-CoA <=> 3-Oxohexanoyl-CoA + Coenzyme A in the cytosol. acetyl-CoA C-acyltransferase (butanoyl-CoA) (r) (EC 2.3.1.16), encoded by (SA18_RS24990 or WP_000438781.1 or WP_001248128.1 or SA18_RS22200) or (WP_000665980.1 or SA18_RS22200 or SA18_RS08125 or SA18_RS24990). MetaNetX MNXR343.
- Acetyl-CoA + Hexanoyl-CoA (n-C6:0CoA) <=> 3-Oxooctanoyl-CoA + Coenzyme A in the cytosol. acetyl-CoA C-acyltransferase (hexanoyl-CoA) (r) (EC 2.3.1.16), encoded by SA18_RS24990 or SA18_RS22200 or WP_001248128.1 or WP_000438781.1. MetaNetX MNXR344.
- Acetyl-CoA + Octanoyl-CoA (n-C8:0CoA) <=> 3-Oxodecanoyl-CoA + Coenzyme A in the cytosol. acetyl-CoA C-acyltransferase (octanoyl-CoA) (r) (EC 2.3.1.16), encoded by SA18_RS24990 or SA18_RS22200 or WP_000438781.1 or WP_001248128.1. MetaNetX MNXR345.
- Acetyl-CoA + Decanoyl-CoA (n-C10:0CoA) <=> 3-Oxododecanoyl-CoA + Coenzyme A in the cytosol. acetyl-CoA C-acyltransferase (decanoyl-CoA) (r) (EC 2.3.1.16), encoded by SA18_RS24990 or WP_000438781.1 or WP_001248128.1 or SA18_RS22200. MetaNetX MNXR346.
- Acetyl-CoA + Dodecanoyl-CoA (n-C12:0CoA) <=> 3-Oxotetradecanoyl-CoA + Coenzyme A in the cytosol. acetyl-CoA C-acyltransferase (dodecanoyl-CoA) (r) (EC 2.3.1.16), encoded by SA18_RS24990 or WP_000438781.1 or WP_001248128.1 or SA18_RS22200. MetaNetX MNXR347.
- Acetyl-CoA + Tetradecanoyl-CoA (n-C14:0CoA) <=> 3-oxopalmitoyl-CoA(4-) + Coenzyme A in the cytosol. acetyl-CoA C-acyltransferase (tetradecanoyl-CoA) (r) (EC 2.3.1.16), encoded by SA18_RS24990 or SA18_RS22200 or WP_001248128.1 or WP_000438781.1. MetaNetX MNXR348.
- Water + O-Acylcarnitine <=> R total + L-Carnitine + proton in the cytosol. O-Acylcarnitine acylhydrolase, encoded by WP_000815468.1 or SA18_RS27215.
- L-Carnitine + crotonobetainyl-CoA <=> L-Carnitinyl-CoA + crotonobetaine in the cytosol. crotonobetainyl-CoA: carnitine CoA transferase (EC 2.8.3.21), encoded by SA18_RS09060. MetaNetX MNXR94174.
- gamma-butyrobetainyl-CoA + Nicotinamide adenine dinucleotide <=> crotonobetainyl-CoA + proton + Nicotinamide adenine dinucleotide - reduced in the cytosol. Butyrobetainyl-CoA conversion to crotonobetainyl-CoA, no gene assigned.
- cis,cis-11,14-eicosadienoyl-CoA + Water => Coenzyme A + Cis,Cis-11,14-Eicosadienoic Acid + proton in the cytosol. Acylcoa Hydrolase, Cis, Cis-11, 14-Eicosadienoyl Coenzyme A, encoded by WP_000425488.1 or SA18_RS18380.
- (13Z,16Z)-Docosadi-13,16-enoyl-CoA + Water <=> Coenzyme A + 13,16-Docosadienoic acid + 2 proton in the cytosol. (13Z,16Z)-Docosadi-13,16-enoyl-CoA hydrolase, encoded by WP_000425488.1 or SA18_RS18380.
- Water + Octanoyl-ACP (n-C8:0ACP) => acyl carrier protein + proton + octanoate (n-C8:0) in the cytosol. fatty-acyl-ACP hydrolase (EC 3.1.2.21), encoded by SA18_RS18380 or WP_000425488.1. MetaNetX MNXR82687.
- acyl carrier protein + Acetyl-CoA <=> Acetyl-ACP + Coenzyme A in the cytosol. Acetyl Coenzyme A Acp Transacylase (EC 2.3.1.38), encoded by SA18_RS21785 and SA18_RS21765. MetaNetX MNXR35617.
- Decanoyl-ACP (n-C10:0ACP) + Water <=> acyl carrier protein + caprate + proton in the cytosol. fatty-acyl-ACP hydrolase, encoded by WP_000425488.1 or SA18_RS18380.
- acyl carrier protein + Malonyl-CoA <=> Coenzyme A + Malonyl-[acyl-carrier protein] in the cytosol. Malonyl Coenzyme A-Acp Transacylase (EC 2.3.1.85), encoded by SA18_RS21780. MetaNetX MNXR35619.
- (S)-3-Hydroxyacyl-CoA + Nicotinamide adenine dinucleotide <=> 3-Oxoacyl-CoA + proton + Nicotinamide adenine dinucleotide - reduced in the cytosol. (3S)-3-Hydroxyacyl-CoA:NAD+ oxidoreductase, encoded by SA18_RS22205 or SA18_RS24995.
- clupanodonyl CoA + Water => clupanodonic acid + Coenzyme A + proton in the cytosol. Palmitoyl Coenzyme A Hydrolase (EC 3.1.2.2), encoded by WP_000425488.1 or SA18_RS18380.
- 11Z,14Z,17Z-Eicosatrienoyl Coenzyme A + Water => 11,14,17-Eicosatrienoic acid + Coenzyme A + proton in the cytosol. Palmitoyl Coenzyme A Hydrolase (EC 3.1.2.2), encoded by SA18_RS18380 or WP_000425488.1.
- adrenyl coenzyme A + Water => adrenic acid + Coenzyme A + proton in the cytosol. Palmitoyl Coenzyme A Hydrolase (EC 3.1.2.2), encoded by SA18_RS18380 or WP_000425488.1.
- O2 + Palmitoyl-CoA (n-C16:0CoA) + All-trans-Retinol => Retinyl Palmitate + Coenzyme A + Water in the cytosol. Palmitoyl-CoA:retinol O-acyltransferase, encoded by SA18_RS22445 or WP_000086692.1.
- Water + leukotriene C4(2-) <=> L-glutamate + Leukotriene D4 in the cytosol. (5-Glutamyl)-Peptide:Amino-Acid 5-Glutamyltransferase Arachidonic Acid Metabolism (EC 3.4.19.14), encoded by WP_001113057.1. MetaNetX MNXR100134.